Glutathione metabolism in Nitrosomonas sp. AL212
Subsystem of Path2Models BMID000000140529, a genome-scale metabolic model of Nitrosomonas sp. AL212. It holds 17 reactions and 19 genes.
The model assigns no subsystems; reactions are grouped by the KEGG pathway of their KEGG reaction, so a group may be only a fragment of its pathway. Arrows are two-way because the pipeline did not curate directions.

1. L-ornithine carboxy-lyase (putrescine-forming) (MNXR3986_i), EC 4.1.1.17
   H(+) + L-ornithinium(1+) <-> putrescine + CO(2)  (intracellular)
   Genes: NAL212_0930 or NAL212_1080 or MetaCyc_GHZ8_776_MONOMER or MetaCyc_GHZ8_932_MONOMER

2. Isocitrate:NADP+ oxidoreductase (decarboxylating) (MNXR31729_i), EC 1.1.1.42
   CO(2) + 2-oxoglutarate + NADPH <-> NADP(+) + isocitrate(3-)  (intracellular)
   Genes: NAL212_0655

3. glutathione:NADP+ oxidoreductase (MNXR2826_i), EC 1.6.4.2, 1.8.1.7
   H(+) + glutathione disulfide(2-) + NADPH <-> NADP(+) + 2 glutathione  (intracellular)
   Genes: MetaCyc_GHZ8_1489_MONOMER

4. glutathione:hydrogen-peroxide oxidoreductase (MNXR2828_i), EC 1.11.1.9
   hydrogen peroxide + 2 glutathione <-> glutathione disulfide(2-) + 2 H2O  (intracellular)
   Genes: NAL212_1923 or MetaCyc_GHZ8_1783_MONOMER

5. glutathione:lipid-hydroperoxide oxidoreductase (MNXR59453_i), EC 1.11.1.12
   lipid + glutathione disulfide(2-) + 2 H2O <-> alkyl hydroperoxide + 2 glutathione  (intracellular)
   Genes: MetaCyc_GHZ8_1783_MONOMER

6. gamma-L-glutamyl-L-cysteine:glycine ligase (ADP-forming) (MNXR2832_i), EC 6.3.2.3
   H(+) + glutathione + ADP + phosphate <-> glycine + ATP + L-gamma-glutamyl-L-cysteinate(1-)  (intracellular)
   Genes: NAL212_2394 or MetaCyc_GHZ8_2263_MONOMER

7. L-glutamate:L-cysteine gamma-ligase (ADP-forming) (MNXR32879_i), EC 6.3.2.2
   H(+) + L-gamma-glutamyl-L-cysteinate(1-) + ADP + phosphate <-> ATP + L-cysteine zwitterion + L-glutamate  (intracellular)
   Genes: NAL212_2393 or MetaCyc_GHZ8_2262_MONOMER

8. L-cysteinylglycine dipeptidase (MNXR718_i), EC 3.4.11.1, 3.4.11.2, 3.4.11.23, 3.4.13.-, 3.4.13.18, 3.4.13.3
   H2O + L-cysteinylglycine <-> glycine + L-cysteine zwitterion  (intracellular)
   Genes: NAL212_1077 or NAL212_2232 or MetaCyc_GHZ8_2101_MONOMER

9. R04951 (MNXR15854_i), EC 3.4.11.1, 3.4.11.2, 3.4.11.23, 3.4.13.-
   H2O + R-S-Cysteinylglycine <-> S-alkyl-L-cysteine + glycine  (intracellular)
   Genes: NAL212_1077 or NAL212_2232

10. (5-Glutamyl)-peptide:amino-acid 5-glutamyltransferase (MNXR48635_i), EC 2.3.2.2
   H2O + R-S-Glutathione <-> H(+) + R-S-Cysteinylglycine + L-glutamate  (intracellular)
   Genes: NAL212_1392

11. glutathione gamma-glutamylaminopeptidase (MNXR31648_i), EC 2.3.2.2, 3.4.11.4, 3.4.19.13
   H2O + glutathione <-> L-cysteinylglycine + L-glutamate  (intracellular)
   Genes: NAL212_1392

12. glutathione:L-amino-acid 5-glutamyltransferase (MNXR54737_i), EC 2.3.2.2
   H(+) + an L-amino acid + glutathione <-> 5-L-glutamyl amino acid + L-cysteinylglycine  (intracellular)
   Genes: NAL212_1392 or MetaCyc_GHZ8_1245_MONOMER

13. (5-L-Glutamyl)-L-amino-acid 5-glutamyltransferase (cyclizing) (MNXR54280_i), EC 2.3.2.4
   H(+) + an L-amino acid + 5-oxo-L-prolinate <-> 5-L-glutamyl amino acid  (intracellular)

14. 5-oxo-L-proline amidohydrolase (ATP-hydrolysing) (MNXR33124_i), EC 3.5.2.9
   2 H2O + ATP + 5-oxo-L-prolinate <-> H(+) + ADP + L-glutamate + phosphate  (intracellular)

15. RX:glutathione R-transferase (MNXR51629_i), EC 2.5.1.18
   hexyl group + R-S-Glutathione <-> glutathione + RX  (intracellular)
   Genes: NAL212_2649

16. D-glucose-6-phosphate:NADP+ 1-oxidoreductase (MNXR2456_i), EC 1.1.1.49
   H(+) + 6-O-phosphono-D-glucono-1,5-lactone + NADPH <-> NADP(+) + beta-D-glucose 6-phosphate(2-)  (intracellular)

17. S-adenosylmethioninamine:spermidine 3-aminopropyltransferase (MNXR4895_i), EC 2.5.1.16, 2.5.1.22
   H(+) + 5'-S-methyl-5'-thioadenosine + spermine(4+) <-> spermidine(3+) + S-adenosylmethioninaminium  (intracellular)
   Genes: MetaCyc_GHZ8_333_MONOMER